One subsystem of AGORA2 Escherichia coli O104 H4 str 11 02281, a genome-scale metabolic model of Escherichia coli O104 H4 str 11 02281, version 2.01: 38 reactions and 70 genes.

1. 6-phospho-beta-glucosidase, EC 3.2.1.86
   H2O + Salicin 6-phosphate → 2-(Hydroxymethyl)phenol + D-Glucose 6-phosphate  (cytosol)
   Genes: WP_000078722.1 or WP_001387034.1 or BAE61_RS11255 or WP_000643236.1 or BAE61_RS09200 or BAE61_RS04010 or WP_000012618.1 or WP_000110337.1
   MetaNetX MNXR68225

2. alpha-D-Glucose 6-phosphate ketol-isomerase, EC 5.3.1.9
   D-Glucose 6-phosphate ⇌ beta-D-glucose 6-phosphate  (cytosol)
   Genes: BAE61_RS14125 or WP_000789986.1
   MetaNetX MNXR69084

3. beta-D-Glucose 6-phosphate ketol-isomerase, EC 5.3.1.9
   beta-D-glucose 6-phosphate ⇌ D-Fructose 6-phosphate  (cytosol)
   Genes: WP_000789986.1 or BAE61_RS14125
   MetaNetX MNXR82946

4. Phosphofructokinase, EC 2.7.1.11
   ATP + D-Fructose 6-phosphate → ADP + D-Fructose 1,6-bisphosphate + H+  (cytosol)
   Genes: 1240772.3.2716_22.peg or 1240772.3.3164_23.peg
   MetaNetX MNXR102507

5. Fructose-Bisphosphate Aldolase, EC 4.1.2.13
   D-Fructose 1,6-bisphosphate ⇌ Dihydroxyacetone phosphate + Glyceraldehyde 3-phosphate  (cytosol)
   Genes: 1240772.3.5228_4.peg or 1240772.3.849_5.peg
   Rhea 14732; KEGG R01068; MetaNetX MNXR99459

6. Triose-Phosphate Isomerase, EC 5.3.1.1
   Dihydroxyacetone phosphate ⇌ Glyceraldehyde 3-phosphate  (cytosol)
   Genes: 1240772.3.2719_45.peg
   KEGG R01015; MetaNetX MNXR104918

7. Glyceraldehyde-3-Phosphate Dehydrogenase, EC 1.2.1.12, 1.2.1.59
   Glyceraldehyde 3-phosphate + NAD+ + phosphate ⇌ 3-Phospho-D-glyceroyl phosphate + H+ + NADH  (cytosol)
   Genes: 1240772.3.2155_11.peg
   Rhea 10303; KEGG R01061; MetaNetX MNXR100040

8. Acylphosphatase, EC 3.6.1.7
   3-Phospho-D-glyceroyl phosphate + H2O → 3-Phospho-D-glycerate + H+ + phosphate  (cytosol)
   Genes: BAE61_RS21900
   KEGG R01515; MetaNetX MNXR95410

9. Phosphoglycerate Kinase, EC 2.7.2.3
   3-Phospho-D-glycerate + ATP ⇌ 3-Phospho-D-glyceroyl phosphate + ADP  (cytosol)
   Genes: 1240772.3.850_30.peg
   Rhea 14804; KEGG R01512; MetaNetX MNXR102538

10. Diphosphoglyceromutase, EC 5.4.2.4
   3-Phospho-D-glyceroyl phosphate ⇌ 2,3-bisphosphonato-D-glycerate(5-) + H+  (cytosol)
   Genes: BAE61_RS25935
   MetaNetX MNXR97765

11. Phosphoglycerate Mutase, EC 5.4.2.1, 5.4.2.11, 5.4.2.12
   D-Glycerate 2-phosphate ⇌ 3-Phospho-D-glycerate  (cytosol)
   Genes: 1240772.3.3323_33.peg or 1240772.3.4103_33.peg
   Rhea 15904; KEGG R01518; MetaNetX MNXR102547

12. Fructose-Bisphosphatase, EC 3.1.3.11
   D-Fructose 1,6-bisphosphate + H2O → D-Fructose 6-phosphate + phosphate  (cytosol)
   Genes: 1240772.3.2725_10.peg or 1240772.3.3097_8.peg or 1240772.3.859_10.peg
   MetaNetX MNXR99465

13. Glucose-6-Phosphate Isomerase, EC 5.3.1.9
   D-Glucose 6-phosphate ⇌ D-Fructose 6-phosphate  (cytosol)
   Genes: 1240772.3.2829_27.peg
   MetaNetX MNXR102535

14. phosphoglucomutase, EC 5.4.2.2
   beta D-Glucose 1-phosphate ⇌ beta-D-glucose 6-phosphate  (cytosol)
   Genes: (WP_000775799.1 or BAE61_RS10310) or (WP_000775799.1 or BAE61_RS10310)
   MetaNetX MNXR6562

15. Phosphoglucomutase, EC 5.4.2.2, 5.4.2.5, 5.4.2.8
   D-Glucose 1-phosphate ⇌ D-Glucose 6-phosphate  (cytosol)
   Genes: (WP_000974363.1 or BAE61_RS20090) or (WP_000775799.1 or BAE61_RS10310)
   KEGG R08639; MetaNetX MNXR102548

16. Salicin 6 phosphate glucohydrolase, EC 3.2.1.86
   H2O + Salicin 6-phosphate → 2-(Hydroxymethyl)phenol + beta-D-glucose 6-phosphate  (cytosol)
   Genes: BAE61_RS02955 or (WP_000078722.1 or WP_001387034.1 or BAE61_RS11255 or BAE61_RS09200 or WP_000643236.1 or BAE61_RS04010 or WP_000110337.1 or WP_000012618.1) or (WP_000012618.1 or WP_000110337.1 or BAE61_RS04010 or WP_001387034.1 or BAE61_RS11255 or BAE61_RS09200 or WP_000643236.1 or WP_000078722.1)
   MetaNetX MNXR54928

17. Arbutin 6-phosphate glucohydrolase, EC 3.2.1.86
   Arbutin 6-phosphate + H2O → D-Glucose 6-phosphate + Hydroquinone  (cytosol)
   Genes: BAE61_RS04010 or WP_000110337.1 or WP_000012618.1 or WP_000078722.1 or WP_000643236.1 or BAE61_RS09200 or BAE61_RS11255 or WP_001387034.1
   MetaNetX MNXR80352

18. Arbutin 6-phosphate glucohydrolase, EC 3.2.1.86
   Arbutin 6-phosphate + H2O → beta-D-glucose 6-phosphate + Hydroquinone  (cytosol)
   Genes: BAE61_RS02955 or (WP_000078722.1 or WP_001387034.1 or BAE61_RS11255 or WP_000643236.1 or BAE61_RS09200 or BAE61_RS04010 or WP_000110337.1 or WP_000012618.1) or (BAE61_RS09200 or WP_000643236.1 or BAE61_RS11255 or WP_001387034.1 or WP_000078722.1 or WP_000012618.1 or WP_000110337.1 or BAE61_RS04010)
   MetaNetX MNXR79708

19. alpha-D-Hexose 1-phosphate 1,6-phosphomutase
   alpha-D-Hexose 1-phosphate ⇌ alpha-D-Hexose 6-phosphate  (cytosol)
   Genes: BAE61_RS10310 or WP_000775799.1

20. alcohol dehydrogenase (ethanol), EC 1.1.1.1, 1.1.1.71
   Ethanol + NAD+ ⇌ Acetaldehyde + H+ + NADH  (cytosol)
   Genes: (WP_001386983.1 or BAE61_RS28775 or BAE61_RS15670 or WP_000061766.1 or WP_000737352.1 or BAE61_RS13305 or BAE61_RS09545 or BAE61_RS18375 or BAE61_RS10960 or BAE61_RS08185) or (BAE61_RS28775 or WP_001386983.1 or WP_000061766.1 or BAE61_RS15670 or WP_000737352.1 or BAE61_RS13305 or BAE61_RS09545 or BAE61_RS18375 or BAE61_RS10960 or BAE61_RS08185)
   Rhea 25293; KEGG R00754; MetaNetX MNXR95725

21. Aldehyde Dehydrogenase (Acetaldehyde, NAD), EC 1.2.1.3, 1.2.1.5
   Acetaldehyde + H2O + NAD+ → Acetate + 2 H+ + NADH  (cytosol)
   Genes: WP_000115944.1 or WP_000183978.1 or WP_000153502.1 or WP_001075711.1
   Rhea 25297; KEGG R00710; MetaNetX MNXR95749

22. Acetyl Coenzyme A Synthetase, EC 6.2.1.1
   Acetate + ATP + CoA → Acetyl-CoA + AMP + Diphosphate  (cytosol)
   Genes: BAE61_RS14370 or WP_000078239.1
   Rhea 23179; KEGG R00235; MetaNetX MNXR95413

23. pyruvate dehydrogenase (dihydrolipoamide) reversible, EC 2.3.1.12
   S-Acetyldihydrolipoamide + CoA ⇌ Acetyl-CoA + dihydrolipoamide  (cytosol)
   Genes: BAE61_RS17190
   MetaNetX MNXR55828

24. pyruvate dehydrogenase (dihydrolipoamide dehydrogenase), EC 1.8.1.4
   dihydrolipoamide + NAD+ → H+ + lipoamide + NADH  (cytosol)
   Genes: BAE61_RS17195 or BAE61_RS17195 or BAE61_RS18250
   MetaNetX MNXR55548

25. aldehyde dehydrogenase D glyceraldehyde NAD
   D-Glyceraldehyde + H2O + NAD+ → D-glycerate + 2 H+ + NADH  (cytosol)
   Genes: WP_001075711.1 or WP_000153502.1 or WP_000115944.1 or WP_000183978.1

26. 6-phospho-beta-glucosidase, EC 3.2.1.86
   6-Phospho-beta-D-glucosyl-(1,4)-D-glucose + H2O → D-Glucose 6-phosphate + D-glucose  (cytosol)
   Genes: (WP_000110337.1 or WP_000012618.1 or BAE61_RS04010 or BAE61_RS09200 or WP_000643236.1 or WP_001387034.1 or BAE61_RS11255 or WP_000078722.1) or (WP_000110337.1 or WP_000012618.1 or BAE61_RS04010 or BAE61_RS11255 or WP_001387034.1 or BAE61_RS09200 or WP_000643236.1 or WP_000078722.1)
   MetaNetX MNXR93692

27. aldose 1-epimerase (glucose), reversible, EC 5.1.3.3
   beta D-glucose ⇌ D-glucose  (cytosol)
   Genes: (BAE61_RS20460 or BAE61_RS13320) or BAE61_RS20475
   MetaNetX MNXR93728

28. Hexokinase (D-Glucose:ATP), EC 2.7.1.1, 2.7.1.2
   ATP + D-glucose → ADP + D-Glucose 6-phosphate + H+  (cytosol)
   Genes: BAE61_RS01420 or WP_000170346.1
   Rhea 17828; KEGG R00299; MetaNetX MNXR100612

29. Enolase, EC 4.2.1.11
   D-Glycerate 2-phosphate ⇌ H2O + Phosphoenolpyruvate  (cytosol)
   Genes: 1240772.3.683_3.peg
   Rhea 10167; KEGG R00658; MetaNetX MNXR97932

30. Pyruvate Kinase, EC 2.7.1.40
   ADP + H+ + Phosphoenolpyruvate → ATP + Pyruvate  (cytosol)
   Genes: 1240772.3.2473_36.peg or 1240772.3.4785_36.peg
   Rhea 18160; KEGG R00200; MetaNetX MNXR103371

31. L-Lactate Dehydrogenase, EC 1.1.1.27
   L-lactate + NAD+ ⇌ H+ + NADH + Pyruvate  (cytosol)
   Genes: BAE61_RS08290 or BAE61_RS08290
   Rhea 23447; KEGG R00703; MetaNetX MNXR101040

32. phosphoenolpyruvate synthase, EC 2.7.9.2
   ATP + H2O + Pyruvate → AMP + 2 H+ + Phosphoenolpyruvate + phosphate  (cytosol)
   Genes: BAE61_RS12365 or WP_000069375.1
   MetaNetX MNXR4414

33. fructose-1-phosphate kinase, EC 2.7.1.56
   ATP + D-Fructose 1-phosphate → ADP + D-Fructose 1,6-bisphosphate + H+  (cytosol)
   Genes: (unknown gene and (WP_000091263.1 or BAE61_RS26545)) or (WP_000053415.1 or BAE61_RS20465)
   MetaNetX MNXR2301

34. Glucose-1-phosphatase, irreversible
   D-Glucose 1-phosphate + H2O → D-glucose + phosphate  (cytosol)
   Genes: BAE61_RS22075

35. glucose-1-phosphate adenylyltransferase, EC 2.7.7.27
   ATP + D-Glucose 1-phosphate + H+ → ADP alpha-D-glucoside(2-) + Diphosphate  (cytosol)
   Genes: unknown gene and (WP_000253975.1 or BAE61_RS07160)
   MetaNetX MNXR33815

36. ATPD-glucose 6-phosphotransferase, EC 2.7.1.1
   ATP + beta D-glucose → ADP + beta-D-glucose 6-phosphate + H+  (cytosol)
   Genes: WP_000170346.1 or BAE61_RS01420
   MetaNetX MNXR5673

37. 3-Phospho-D-erythronate hydro-lyase
   3-Phospho-D-erythronate ⇌ H2O + Phosphoenol-4-deoxy-3-tetrulosonate  (cytosol)
   Genes: WP_001255609.1 or BAE61_RS27000

38. Phosphofructokinase, EC 2.7.1.11
   ATP + D-Tagatose 6-phosphate → ADP + H+ + D-Tagatose 1,6-biphosphate  (cytosol)
   Genes: (unknown gene and (WP_000091263.1 or BAE61_RS26545)) or BAE61_RS13510 or (WP_000053415.1 or BAE61_RS20465)
   MetaNetX MNXR4173

Genes: WP_000078722.1, WP_001387034.1, BAE61_RS11255, WP_000643236.1, BAE61_RS09200, BAE61_RS04010, WP_000012618.1, WP_000110337.1, BAE61_RS02955, BAE61_RS14370, WP_000078239.1, BAE61_RS21900, BAE61_RS10310, WP_000775799.1, WP_001386983.1, BAE61_RS28775, BAE61_RS15670, WP_000061766.1, WP_000737352.1, BAE61_RS13305, BAE61_RS09545, BAE61_RS18375, BAE61_RS10960, BAE61_RS08185, WP_000115944.1, WP_000183978.1, WP_000153502.1, WP_001075711.1, BAE61_RS25935, 1240772.3.683_3.peg, 1240772.3.5228_4.peg, 1240772.3.849_5.peg, 1240772.3.2725_10.peg, 1240772.3.3097_8.peg, 1240772.3.859_10.peg, WP_000091263.1, BAE61_RS26545, WP_000053415.1, BAE61_RS20465, BAE61_RS22075, BAE61_RS14125, WP_000789986.1, BAE61_RS20460, BAE61_RS13320, BAE61_RS20475, 1240772.3.2155_11.peg, WP_000253975.1, BAE61_RS07160, BAE61_RS01420, WP_000170346.1, BAE61_RS08290, BAE61_RS17190, BAE61_RS17195, BAE61_RS18250, WP_001255609.1, BAE61_RS27000, 1240772.3.2716_22.peg, 1240772.3.3164_23.peg, BAE61_RS13510, 1240772.3.2829_27.peg, 1240772.3.850_30.peg, 1240772.3.3323_33.peg, 1240772.3.4103_33.peg, WP_000974363.1, BAE61_RS20090, BAE61_RS12365, WP_000069375.1, 1240772.3.2473_36.peg, 1240772.3.4785_36.peg, 1240772.3.2719_45.peg

Subsystem: Glycolysis/gluconeogenesis